AGORA2 Escherichia coli P0299438 7: Pyrimidine catabolism
Organism: Escherichia coli P0299438 7
12 reactions and 7 genes.

1. Cytosine Deaminase, EC 3.5.4.1
   cytosine + H2O + H+ -> Ammonium + uracil  (cytosol)
   Genes: ECP02994387_RS21220
   Rhea 20608; KEGG R00974; MetaNetX MNXR96927

2. Pyrimidine-Nucleoside Phosphorylase (Uracil), EC 2.4.2.2, 2.4.2.3
   phosphate + Uridine <-> alpha-D-Ribose 1-phosphate + uracil  (cytosol)
   Genes: ECP02994387_RS03075
   Rhea 24391; KEGG R01876; MetaNetX MNXR103377

3. DUTP Diphosphatase, EC 3.6.1.-, 3.6.1.23, 3.6.1.9
   dUTP + H2O -> dUMP + H+ + Diphosphate  (cytosol)
   Genes: ECP02994387_RS04085
   Rhea 10251; KEGG R02100; MetaNetX MNXR97822

4. 5-Nucleotidase (dUMP), EC 3.1.3.5, 3.1.3.89
   dUMP + H2O -> Deoxyuridine + phosphate  (cytosol)
   Genes: ECP02994387_RS20525 or ECP02994387_RS08875
   Rhea 29358; KEGG R02102; MetaNetX MNXR102028

5. 5-Methylcytosine aminohydrolase, EC 3.5.4.1
   5-Methylcytosine + H2O + H+ -> Ammonium + Thymine  (cytosol)
   Genes: ECP02994387_RS21220
   MetaNetX MNXR83288

6. Thymidine Phosphorylase, EC 2.4.2.2, 2.4.2.4
   phosphate + Thymidine <-> 2-Deoxy-D-ribose 1-phosphate + Thymine  (cytosol)
   Genes: ECP02994387_RS00135
   KEGG R01570; MetaNetX MNXR104887

7. 5-Nucleotidase (UMP), EC 3.1.3.5
   H2O + UMP -> phosphate + Uridine  (cytosol)
   Genes: ECP02994387_RS20525
   Rhea 29362; KEGG R00963; MetaNetX MNXR102032

8. 5-Nucleotidase (dCMP), EC 3.1.3.5, 3.1.3.89
   dCMP + H2O -> Deoxycytidine + phosphate  (cytosol)
   Genes: ECP02994387_RS20525
   Rhea 29366; KEGG R01664; MetaNetX MNXR102033

9. Deoxycytidine Deaminase, EC 3.5.4.5
   Deoxycytidine + H2O + H+ -> Deoxyuridine + Ammonium  (cytosol)
   Genes: ECP02994387_RS11945
   Rhea 13436; KEGG R02485; MetaNetX MNXR97207

10. 5-Nucleotidase (CMP), EC 3.1.3.5, 3.1.3.91
   CMP + H2O -> Cytidine + phosphate  (cytosol)
   Genes: ECP02994387_RS20525
   Rhea 29370; KEGG R00511; MetaNetX MNXR102034

11. Cytidine Deaminase, EC 3.5.4.5
   Cytidine + H2O + H+ -> Ammonium + Uridine  (cytosol)
   Genes: ECP02994387_RS11945
   Rhea 16072; KEGG R01878; MetaNetX MNXR97039

12. 5-Nucleotidase (dTMP), EC 3.1.3.35, 3.1.3.5, 3.1.3.89
   dTMP + H2O -> phosphate + Thymidine  (cytosol)
   Genes: ECP02994387_RS20525
   Rhea 11083; KEGG R01569; MetaNetX MNXR102035